Carbon metabolism - Shewanella chilikensis
KEGG pathway schk01200
Organism: Shewanella chilikensis (Prokaryotes > Bacteria > other Gammaproteobacteria > Shewanella)
Derived from the reference map by orthology, which does not show that the pathway is active here.
Class: Pathway map

Carbon metabolism is the most basic aspect of life. This map presents an overall view of central carbon metabolism, where the number of carbons is shown for each compound denoted by a circle, excluding a cofactor (CoA, CoM, THF, or THMPT) that is replaced by an asterisk. The map contains carbon utilization pathways of glycolysis (map00010), pentose phosphate pathway (map00030), and citrate cycle (map00020), and six known carbon fixation pathways (map00710 and map00720) as well as some pathways of methane metabolism (map00680). The six carbon fixation pathways are: (1) reductive pentose phosphate cycle (Calvin cycle) in plants and cyanobacteria that perform oxygenic photosynthesis, (2) reductive citrate cycle in photosynthetic green sulfur bacteria and some chemolithoautotrophs, (3) 3-hydroxypropionate bi-cycle in photosynthetic green nonsulfur bacteria, two variants of 4-hydroxybutyrate pathways in Crenarchaeota called (4) hydroxypropionate-hydroxybutyrate cycle and (5) dicarboxylate-hydroxybutyrate cycle, and (6) reductive acetyl-CoA pathway in methanogenic bacteria.

## Pentose phosphate pathway (Pentose phosphate cycle) (module M00004, complete in this genome)
1. beta-D-Glucose 6-phosphate => D-Glucono-1,5-lactone 6-phosphate. beta-D-Glucose 6-phosphate + NADP+ <=> D-Glucono-1,5-lactone 6-phosphate + NADPH + H+ (R02736, EC 1.1.1.363, 1.1.1.49). Catalysed by glucose-6-phosphate 1-dehydrogenase: zwf (GII14_12455). Alternatively: beta-D-Glucose 6-phosphate + NAD+ <=> D-Glucono-1,5-lactone 6-phosphate + NADH + H+ (R10907, EC 1.1.1.363). Catalysed by glucose-6-phosphate 1-dehydrogenase: zwf.
2. D-Glucono-1,5-lactone 6-phosphate => 6-Phospho-D-gluconate. D-Glucono-1,5-lactone 6-phosphate + H2O <=> 6-Phospho-D-gluconate (R02035, EC 3.1.1.31). Catalysed by 6-phosphogluconolactonase: pgl (GII14_12450).
3. 6-Phospho-D-gluconate => D-Ribulose 5-phosphate. 6-Phospho-D-gluconate + NADP+ <=> D-Ribulose 5-phosphate + CO2 + NADPH + H+ (R01528, EC 1.1.1.44). Catalysed by 6-phosphogluconate dehydrogenase: gndA (GII14_15050). Alternatively: 6-Phospho-D-gluconate + NAD+ <=> D-Ribulose 5-phosphate + CO2 + NADH + H+ (R10221, EC 1.1.1.343). Catalysed by 6-phosphogluconate dehydrogenase: gndA.
4. D-Ribulose 5-phosphate <=> D-Xylulose 5-phosphate (R01529, EC 5.1.3.1). Catalysed by ribulose-phosphate 3-epimerase: GII14_01370.
5. From the product of step 3: D-Ribulose 5-phosphate <=> D-Ribose 5-phosphate. D-Ribose 5-phosphate <=> D-Ribulose 5-phosphate (R01056, EC 5.3.1.6). Catalysed by ribose 5-phosphate isomerase A: rpiA (GII14_03975).
6. D-Ribose 5-phosphate + D-Xylulose 5-phosphate <=> Sedoheptulose 7-phosphate + D-Glyceraldehyde 3-phosphate. Sedoheptulose 7-phosphate + D-Glyceraldehyde 3-phosphate <=> D-Ribose 5-phosphate + D-Xylulose 5-phosphate (R01641, EC 2.2.1.1). Catalysed by transketolase: tkt (GII14_17500).
7. Sedoheptulose 7-phosphate + D-Glyceraldehyde 3-phosphate <=> D-Erythrose 4-phosphate + D-Fructose 6-phosphate (R08575, EC 2.2.1.2). Catalysed by transaldolase: tal (GII14_15960).
8. D-Erythrose 4-phosphate + D-Xylulose 5-phosphate <=> D-Fructose 6-phosphate + D-Glyceraldehyde 3-phosphate. D-Fructose 6-phosphate + D-Glyceraldehyde 3-phosphate <=> D-Erythrose 4-phosphate + D-Xylulose 5-phosphate (R01067, EC 2.2.1.1). Catalysed by transketolase: tkt.
9. D-Fructose 6-phosphate <=> alpha-D-Glucose 6-phosphate. alpha-D-Glucose 6-phosphate <=> D-Fructose 6-phosphate (R13199, EC 5.3.1.9). Catalysed by glucose-6-phosphate isomerase: GII14_15965.
10. alpha-D-Glucose 6-phosphate <=> beta-D-Glucose 6-phosphate (R02739, EC 5.3.1.9). Catalysed by glucose-6-phosphate isomerase: GII14_15965.

## Citrate cycle (TCA cycle, Krebs cycle) (module M00009, complete in this genome)
1. Acetyl-CoA + Oxaloacetate <=> Citrate. Citrate + CoA <=> Acetyl-CoA + H2O + Oxaloacetate (R00351, EC 2.3.3.1, 2.3.3.5). Catalysed by citrate synthase: GII14_08665; 2-methylcitrate synthase: prpC (GII14_19800).
2. Citrate => Isocitrate. Citrate <=> cis-Aconitate + H2O (R01325, EC 4.2.1.3). Catalysed by aconitate hydratase: acnA (GII14_17950); aconitate hydratase 2 / 2-methylisocitrate dehydratase: acnB (GII14_02125). Then: Isocitrate <=> cis-Aconitate + H2O (R01900, EC 4.2.1.3). Catalysed by aconitate hydratase: acnA; aconitate hydratase 2 / 2-methylisocitrate dehydratase: acnB. Alternatively: Citrate <=> Isocitrate (R01324, EC 4.2.1.3). Catalysed by aconitate hydratase: acnA; aconitate hydratase 2 / 2-methylisocitrate dehydratase: acnB.
3. Isocitrate => 2-Oxoglutarate. Isocitrate + NADP+ <=> Oxalosuccinate + NADPH + H+ (R01899, EC 1.1.1.42). Catalysed by isocitrate dehydrogenase: GII14_09765. Then: Oxalosuccinate <=> 2-Oxoglutarate + CO2 (R00268, EC 1.1.1.42). Catalysed by isocitrate dehydrogenase: GII14_09765. Alternatively: Isocitrate + NADP+ <=> 2-Oxoglutarate + CO2 + NADPH + H+ (R00267, EC 1.1.1.42). Catalysed by isocitrate dehydrogenase: GII14_09765. Alternatively: Isocitrate + NAD+ <=> 2-Oxoglutarate + CO2 + NADH + H+ (R00709, EC 1.1.1.41). Catalysed by isocitrate dehydrogenase (NAD+): GII14_07095.
4. 2-Oxoglutarate + Enzyme N6-(lipoyl)lysine => [Dihydrolipoyllysine-residue succinyltransferase] S-succinyldihydrolipoyllysine. 2-Oxoglutarate + Thiamin diphosphate <=> 3-Carboxy-1-hydroxypropyl-ThPP + CO2 (R00621, EC 1.2.4.2). Catalysed by 2-oxoglutarate dehydrogenase E1 component: sucA (GII14_08690). Then: 3-Carboxy-1-hydroxypropyl-ThPP + Enzyme N6-(lipoyl)lysine <=> [Dihydrolipoyllysine-residue succinyltransferase] S-succinyldihydrolipoyllysine + Thiamin diphosphate (R03316, EC 1.2.4.2). Catalysed by 2-oxoglutarate dehydrogenase E1 component: sucA. Alternatively: 2-Oxoglutarate + Enzyme N6-(lipoyl)lysine <=> [Dihydrolipoyllysine-residue succinyltransferase] S-succinyldihydrolipoyllysine + CO2 (R01700, EC 1.2.4.2). Catalysed by 2-oxoglutarate dehydrogenase E1 component: sucA.
5. [Dihydrolipoyllysine-residue succinyltransferase] S-succinyldihydrolipoyllysine => Succinyl-CoA + Enzyme N6-(dihydrolipoyl)lysine. Succinyl-CoA + Enzyme N6-(dihydrolipoyl)lysine <=> CoA + [Dihydrolipoyllysine-residue succinyltransferase] S-succinyldihydrolipoyllysine (R02570, EC 2.3.1.61). Catalysed by 2-oxoglutarate dehydrogenase E2 component (dihydrolipoamide succinyltransferase): odhB (GII14_08695).
6. Enzyme N6-(dihydrolipoyl)lysine => Enzyme N6-(lipoyl)lysine. Enzyme N6-(dihydrolipoyl)lysine + NAD+ <=> Enzyme N6-(lipoyl)lysine + NADH + H+ (R07618, EC 1.8.1.4). Catalysed by dihydrolipoyl dehydrogenase: lpdA (GII14_02100).
7. Succinyl-CoA <=> Succinate. ATP + Succinate + CoA <=> ADP + Orthophosphate + Succinyl-CoA (R00405, EC 6.2.1.5). Catalysed by succinyl-CoA synthetase alpha subunit: sucD (GII14_08705); succinyl-CoA synthetase beta subunit: sucC (GII14_08700).
8. Succinate <=> Fumarate. Quinone + Succinate <=> Hydroquinone + Fumarate (R02164, EC 1.3.5.1). Catalysed by succinate dehydrogenase flavoprotein subunit: sdhA (GII14_08680); succinate dehydrogenase iron-sulfur subunit: sdhB (GII14_08685); succinate dehydrogenase cytochrome b subunit: sdhC (GII14_08670); succinate dehydrogenase membrane anchor subunit: sdhD (GII14_08675).
9. Fumarate <=> (S)-Malate. (S)-Malate <=> Fumarate + H2O (R01082, EC 4.2.1.2). Catalysed by fumarate hydratase, class I: GII14_10780; fumarate hydratase, class II: fumC (GII14_02540).
10. (S)-Malate <=> Oxaloacetate. (S)-Malate + NAD+ <=> Oxaloacetate + NADH + H+ (R00342, EC 1.1.1.37). Catalysed by malate dehydrogenase: mdh (GII14_04480).

## Glycolysis, core module involving three-carbon compounds (module M00002, complete in this genome)
1. Glycerone phosphate <=> D-Glyceraldehyde 3-phosphate. D-Glyceraldehyde 3-phosphate <=> Glycerone phosphate (R01015, EC 5.3.1.1). Catalysed by triosephosphate isomerase (TIM): GII14_05260.
2. D-Glyceraldehyde 3-phosphate <=> 3-Phospho-D-glyceroyl phosphate. D-Glyceraldehyde 3-phosphate + Orthophosphate + NAD+ <=> 3-Phospho-D-glyceroyl phosphate + NADH + H+ (R01061, EC 1.2.1.12). Catalysed by glyceraldehyde 3-phosphate dehydrogenase (phosphorylating): gap (GII14_11030), GII14_11040.
3. 3-Phospho-D-glyceroyl phosphate <=> 3-Phospho-D-glycerate. ATP + 3-Phospho-D-glycerate <=> ADP + 3-Phospho-D-glyceroyl phosphate (R01512, EC 2.7.2.3). Catalysed by phosphoglycerate kinase: pgk (GII14_17490).
4. 3-Phospho-D-glycerate <=> 2-Phospho-D-glycerate. 2-Phospho-D-glycerate <=> 3-Phospho-D-glycerate (R01518, EC 5.4.2.12). Catalysed by 2,3-bisphosphoglycerate-independent phosphoglycerate mutase: GII14_00230.
5. 2-Phospho-D-glycerate <=> Phosphoenolpyruvate. 2-Phospho-D-glycerate <=> Phosphoenolpyruvate + H2O (R00658, EC 4.2.1.11). Catalysed by enolase 1/2/3: GII14_15175.
6. Phosphoenolpyruvate => Pyruvate. ATP + Pyruvate <=> ADP + Phosphoenolpyruvate (R00200, EC 2.7.1.40). Catalysed by pyruvate kinase: pyk (GII14_12465).

## Methylcitrate cycle (module M00982, complete in this genome)
1. Oxaloacetate + Propanoyl-CoA <=> 2-Methylcitrate. 2-Methylcitrate + CoA <=> Propanoyl-CoA + Oxaloacetate + H2O (R00931, EC 2.3.3.5). Catalysed by 2-methylcitrate synthase: prpC.
2. 2-Methylcitrate => 2-Methyl-trans-aconitate. 2-Methylcitrate <=> 2-Methyl-trans-aconitate + H2O (R11263, EC 4.2.1.117). Catalysed by 2-methylcitrate dehydratase (2-methyl-trans-aconitate forming): acnD (GII14_19805).
3. 2-Methyl-trans-aconitate <=> (Z)-But-2-ene-1,2,3-tricarboxylate (R11264, EC 5.3.3.-). Catalysed by 2-methylaconitate isomerase: prpF (GII14_19810).
4. (Z)-But-2-ene-1,2,3-tricarboxylate <=> (2S,3R)-3-Hydroxybutane-1,2,3-tricarboxylate. (2S,3R)-3-Hydroxybutane-1,2,3-tricarboxylate <=> (Z)-But-2-ene-1,2,3-tricarboxylate + H2O (R04425, EC 4.2.1.99). Catalysed by aconitate hydratase 2 / 2-methylisocitrate dehydratase: acnB; aconitate hydratase A / 2-methylisocitrate dehydratase: acnA.
5. (2S,3R)-3-Hydroxybutane-1,2,3-tricarboxylate <=> Succinate. (2S,3R)-3-Hydroxybutane-1,2,3-tricarboxylate <=> Pyruvate + Succinate (R00409, EC 4.1.3.30). Catalysed by isocitrate/methylisocitrate lyase: aceA (GII14_08310); methylisocitrate lyase: prpB (GII14_19795).
6. Succinate <=> Fumarate. Reaction R02164 (sdhA, sdhB, sdhC, sdhD), as in step 8 of module M00009.
7. Fumarate <=> (S)-Malate. Reaction R01082 (GII14_10780, fumC), as in step 9 of module M00009.
8. (S)-Malate <=> Oxaloacetate. Reaction R00342 (mdh), as in step 10 of module M00009.

## Glyoxylate cycle (module M00012, complete in this genome)
1. Acetyl-CoA + Oxaloacetate <=> Citrate. Reaction R00351 (GII14_08665, prpC), as in step 1 of module M00009.
2. Citrate => cis-Aconitate. Reaction R01325 (acnA, acnB), as in step 2 of module M00009.
3. cis-Aconitate => Isocitrate. Reaction R01900 (acnA, acnB), as in step 2 of module M00009.
4. Isocitrate => Glyoxylate. Isocitrate <=> Succinate + Glyoxylate (R00479, EC 4.1.3.1). Catalysed by isocitrate/methylisocitrate lyase: aceA.
5. Acetyl-CoA + Glyoxylate <=> (S)-Malate. (S)-Malate + CoA <=> Acetyl-CoA + H2O + Glyoxylate (R00472, EC 2.3.3.9). Catalysed by malate synthase: GII14_08305.
6. (S)-Malate <=> Oxaloacetate. Reaction R00342 (mdh), as in step 10 of module M00009.

## Entner-Doudoroff pathway, glucose-6P => glyceraldehyde-3P + pyruvate (module M00008, complete in this genome)
1. beta-D-Glucose 6-phosphate => D-Glucono-1,5-lactone 6-phosphate. Reaction R02736 (zwf), as in step 1 of module M00004.
2. D-Glucono-1,5-lactone 6-phosphate => 6-Phospho-D-gluconate. Reaction R02035 (pgl), as in step 2 of module M00004.
3. 6-Phospho-D-gluconate => 2-Dehydro-3-deoxy-6-phospho-D-gluconate. 6-Phospho-D-gluconate <=> 2-Dehydro-3-deoxy-6-phospho-D-gluconate + H2O (R02036, EC 4.2.1.12). Catalysed by phosphogluconate dehydratase: GII14_12445.
4. 2-Dehydro-3-deoxy-6-phospho-D-gluconate <=> D-Glyceraldehyde 3-phosphate + Pyruvate (R05605, EC 4.1.2.14). Catalysed by 2-dehydro-3-deoxyphosphogluconate aldolase / (4S)-4-hydroxy-2-oxoglutarate aldolase: eda (GII14_12440).

## Glycine cleavage system (module M00621, complete in this genome)
1. Glycine + Lipoylprotein <=> [Protein]-S8-aminomethyldihydrolipoyllysine + CO2 (R03425, EC 1.4.4.2). Catalysed by glycine cleavage system P protein (glycine dehydrogenase): gcvP (GII14_04035).
2. [Protein]-S8-aminomethyldihydrolipoyllysine + Tetrahydrofolate <=> Dihydrolipoylprotein + 5,10-Methylenetetrahydrofolate + Ammonia (R04125, EC 2.1.2.10). Catalysed by glycine cleavage system T protein (aminomethyltransferase): gcvT (GII14_04025).
3. Dihydrolipoylprotein => Lipoylprotein. Dihydrolipoylprotein + NAD+ <=> Lipoylprotein + NADH + H+ (R03815, EC 1.8.1.4). Catalysed by dihydrolipoyl dehydrogenase: lpdA.
4. From the substrate of step 2: Glycine + Tetrahydrofolate => Ammonia + 5,10-Methylenetetrahydrofolate. Glycine + Tetrahydrofolate + NAD+ <=> 5,10-Methylenetetrahydrofolate + Ammonia + CO2 + NADH + H+ (R01221, EC 1.4.1.27). Catalysed by glycine cleavage system P protein (glycine dehydrogenase): gcvP; dihydrolipoyl dehydrogenase: lpdA; glycine cleavage system T protein (aminomethyltransferase): gcvT; glycine cleavage system H protein: gcvH (GII14_04030).

## Serine biosynthesis, glycerate-3P => serine (module M00020, complete in this genome)
1. 3-Phospho-D-glycerate => 3-Phosphonooxypyruvate. 3-Phospho-D-glycerate + NAD+ <=> 3-Phosphonooxypyruvate + NADH + H+ (R01513, EC 1.1.1.95). Catalysed by D-3-phosphoglycerate dehydrogenase / 2-oxoglutarate reductase: serA (GII14_17880).
2. 3-Phosphonooxypyruvate => O-Phospho-L-serine. O-Phospho-L-serine + 2-Oxoglutarate <=> 3-Phosphonooxypyruvate + L-Glutamate (R04173, EC 2.6.1.52). Catalysed by phosphoserine aminotransferase: serC (GII14_11640).
3. O-Phospho-L-serine => L-Serine. O-Phospho-L-serine + H2O <=> L-Serine + Orthophosphate (R00582, EC 3.1.3.3). Catalysed by phosphoserine phosphatase: serB (GII14_06245).

## Cysteine biosynthesis, serine => cysteine (module M00021, complete in this genome)
1. L-Serine => O-Acetyl-L-serine. L-Serine + Acetyl-CoA <=> O-Acetyl-L-serine + CoA (R00586, EC 2.3.1.30). Catalysed by serine O-acetyltransferase: cysE (GII14_14500).
2. O-Acetyl-L-serine + Hydrogen sulfide => L-Cysteine. O-Acetyl-L-serine + Hydrogen sulfide <=> L-Cysteine + Acetate (R00897, EC 2.5.1.47). Catalysed by cysteine synthase: cysK (GII14_13580).

## Phosphate acetyltransferase-acetate kinase pathway, acetyl-CoA => acetate (module M00579, complete in this genome)
1. Acetyl-CoA <=> Acetyl phosphate. Acetyl-CoA + Orthophosphate <=> CoA + Acetyl phosphate (R00230, EC 2.3.1.8). Catalysed by phosphate acetyltransferase: GII14_13645.
2. Acetyl phosphate <=> Acetate. ATP + Acetate <=> ADP + Acetyl phosphate (R00315, EC 2.7.2.1). Catalysed by acetate kinase: GII14_13640.

## Reductive pentose phosphate cycle (Calvin cycle) (module M00165, partly present)
1. CO2 + D-Ribulose 1,5-bisphosphate => 3-Phospho-D-glycerate. Reaction R00024. No gene is listed for this step.
2. 3-Phospho-D-glycerate <=> 3-Phospho-D-glyceroyl phosphate. Reaction R01512 (pgk), as in step 3 of module M00002.
3. 3-Phospho-D-glyceroyl phosphate <=> D-Glyceraldehyde 3-phosphate. Reaction R01061 (gap, GII14_11040), as in step 2 of module M00002.
4. D-Glyceraldehyde 3-phosphate <=> Glycerone phosphate. Reaction R01015 (GII14_05260), as in step 1 of module M00002.
5. D-Glyceraldehyde 3-phosphate + Glycerone phosphate <=> D-Fructose 1,6-bisphosphate. D-Fructose 1,6-bisphosphate <=> Glycerone phosphate + D-Glyceraldehyde 3-phosphate (R01068, EC 4.1.2.13). Catalysed by fructose-bisphosphate aldolase, class II: GII14_17485.
6. D-Fructose 1,6-bisphosphate => D-Fructose 6-phosphate. D-Fructose 1,6-bisphosphate + H2O <=> D-Fructose 6-phosphate + Orthophosphate (R00762, EC 3.1.3.11). Catalysed by fructose-1,6-bisphosphatase I: GII14_17985.
7. D-Fructose 6-phosphate + D-Glyceraldehyde 3-phosphate <=> D-Erythrose 4-phosphate + D-Xylulose 5-phosphate. Reaction R01067 (tkt), as in step 8 of module M00004.
8. D-Erythrose 4-phosphate + Glycerone phosphate => Sedoheptulose 1,7-bisphosphate. Sedoheptulose 1,7-bisphosphate <=> Glycerone phosphate + D-Erythrose 4-phosphate (R01829, EC 4.1.2.13). Catalysed by fructose-bisphosphate aldolase, class II: GII14_17485.
9. From the product of step 7: D-Erythrose 4-phosphate + D-Fructose 6-phosphate <=> Sedoheptulose 7-phosphate + D-Glyceraldehyde 3-phosphate. Reaction R08575 (tal), as in step 7 of module M00004.
10. From the product of step 8: Sedoheptulose 1,7-bisphosphate => Sedoheptulose 7-phosphate. Reaction R01845. No gene is listed for this step.
11. Sedoheptulose 7-phosphate + D-Glyceraldehyde 3-phosphate <=> D-Ribose 5-phosphate + D-Xylulose 5-phosphate. Reaction R01641 (tkt), as in step 6 of module M00004.
12. D-Ribose 5-phosphate <=> D-Ribulose 5-phosphate. Reaction R01056 (rpiA), as in step 5 of module M00004.
13. From the product of step 11: D-Xylulose 5-phosphate <=> D-Ribulose 5-phosphate. Reaction R01529 (GII14_01370), as in step 4 of module M00004.
14. D-Ribulose 5-phosphate => D-Ribulose 1,5-bisphosphate. ATP + D-Ribulose 5-phosphate <=> ADP + D-Ribulose 1,5-bisphosphate (R01523, EC 2.7.1.19). Catalysed by phosphoribulokinase: GII14_03655.

## Photorespiration (module M00532, partly present)
1. D-Ribulose 1,5-bisphosphate => 2-Phosphoglycolate + 3-Phospho-D-glycerate. Reaction R03140. No gene is listed for this step.
2. 2-Phosphoglycolate => Glycolate. Reaction R01334. No gene is listed for this step.
3. Glycolate + Oxygen => Glyoxylate + Hydrogen peroxide. Reaction R00475. No gene is listed for this step.
4. Hydrogen peroxide => Oxygen. 2 Hydrogen peroxide <=> Oxygen + 2 H2O (R00009, EC 1.11.1.6). Catalysed by catalase: GII14_02545, GII14_08170, GII14_17840.
5. From the product of step 3: Glyoxylate + L-Glutamate => 2-Oxoglutarate + Glycine. Glycine + 2-Oxoglutarate <=> Glyoxylate + L-Glutamate (R00372, EC 2.6.1.44). Catalysed by alanine-glyoxylate transaminase / serine-glyoxylate transaminase / serine-pyruvate transaminase: GII14_20090.
* Alternative to step 5: Glyoxylate => Glycine. L-Alanine + Glyoxylate <=> Pyruvate + Glycine (R00369, EC 2.6.1.44). Catalysed by alanine-glyoxylate transaminase / serine-glyoxylate transaminase / serine-pyruvate transaminase: GII14_20090.
6. Glycine => L-Serine. 5,10-Methylenetetrahydrofolate + Glycine + H2O <=> Tetrahydrofolate + L-Serine (R00945, EC 2.1.2.1). Catalysed by glycine hydroxymethyltransferase: GII14_06905.
7. L-Serine + Glyoxylate <=> Hydroxypyruvate + Glycine (R00588, EC 2.6.1.45). Catalysed by alanine-glyoxylate transaminase / serine-glyoxylate transaminase / serine-pyruvate transaminase: GII14_20090.
8. Hydroxypyruvate => D-Glycerate. D-Glycerate + NAD+ <=> Hydroxypyruvate + NADH + H+ (R01388, EC 1.1.1.29). Catalysed by glycerate dehydrogenase: GII14_16970.
9. D-Glycerate => 3-Phospho-D-glycerate. Reaction R01514. No gene is listed for this step.
10. From the product of step 7: Glycine => Ammonia. Reaction R01221 (gcvP, lpdA, gcvT, gcvH), as in step 4 of module M00621.

## Reductive acetyl-CoA pathway (Wood-Ljungdahl pathway) (module M00377, partly present)
1. CO2 <=> CO. CO + H2O + 2 Oxidized ferredoxin <=> CO2 + 2 Reduced ferredoxin + 2 H+ (R07157, EC 1.2.7.4). Catalysed by anaerobic carbon-monoxide dehydrogenase iron sulfur subunit: GII14_05595; anaerobic carbon-monoxide dehydrogenase catalytic subunit: cooS (GII14_05600).
2. From the substrate of step 1: CO2 => Formate. Reaction R00134 or R12754. No gene is listed for this step.
3. Formate + Tetrahydrofolate => 10-Formyltetrahydrofolate. Tetrahydrofolate + Formate + ATP <=> ADP + Orthophosphate + 10-Formyltetrahydrofolate (R00943, EC 6.3.4.3). Catalysed by formate--tetrahydrofolate ligase: GII14_03145.
4. 10-Formyltetrahydrofolate => 5,10-Methenyltetrahydrofolate. 5,10-Methenyltetrahydrofolate + H2O <=> 10-Formyltetrahydrofolate + H+ (R01655, EC 3.5.4.9). Catalysed by methylenetetrahydrofolate dehydrogenase (NADP+) / methenyltetrahydrofolate cyclohydrolase: folD (GII14_14200).
5. 5,10-Methenyltetrahydrofolate => 5,10-Methylenetetrahydrofolate. 5,10-Methylenetetrahydrofolate + NADP+ <=> 5,10-Methenyltetrahydrofolate + NADPH (R01220, EC 1.5.1.5). Catalysed by methylenetetrahydrofolate dehydrogenase (NADP+) / methenyltetrahydrofolate cyclohydrolase: folD.
6. 5,10-Methylenetetrahydrofolate => 5-Methyltetrahydrofolate. 5-Methyltetrahydrofolate + NAD+ <=> 5,10-Methylenetetrahydrofolate + NADH + H+ (R07168, EC 1.5.1.54). Catalysed by methylenetetrahydrofolate reductase (NADH): metF (GII14_02310).
7. CO + 5-Methyltetrahydrofolate => Tetrahydrofolate + Acetyl-CoA. Reaction R02289 then R08433 or R10243. No gene is listed for this step.

## C4-dicarboxylic acid cycle, phosphoenolpyruvate carboxykinase type (module M00170, partly present)
1. Phosphoenolpyruvate => Oxaloacetate. Orthophosphate + Oxaloacetate <=> H2O + Phosphoenolpyruvate + CO2 (R00345, EC 4.1.1.31). Catalysed by phosphoenolpyruvate carboxylase: GII14_01275.
2. Oxaloacetate <=> L-Aspartate. Reaction R00355. No gene is listed for this step.
3. L-Aspartate <=> Oxaloacetate. Reaction R00355. No gene is listed for this step.
4. Oxaloacetate => Phosphoenolpyruvate. ATP + Oxaloacetate <=> ADP + Phosphoenolpyruvate + CO2 (R00341, EC 4.1.1.49). Catalysed by phosphoenolpyruvate carboxykinase (ATP): GII14_21330.

## Further reactions
* Acetyl-CoA => Malonyl-CoA. ATP + Acetyl-CoA + HCO3- <=> ADP + Orthophosphate + Malonyl-CoA (R00742, EC 6.4.1.2). Catalysed by acetyl-CoA carboxylase biotin carboxyl carrier protein: GII14_19015.
* 3-Hydroxypropionyl-CoA => Propenoyl-CoA. 3-Hydroxypropionyl-CoA <=> Propenoyl-CoA + H2O (R03045, EC 4.2.1.17). Catalysed by 3-hydroxyacyl-CoA dehydrogenase / enoyl-CoA hydratase / 3-hydroxybutyryl-CoA epimerase: fadJ (GII14_13450); 3-hydroxyacyl-CoA dehydrogenase / enoyl-CoA hydratase / 3-hydroxybutyryl-CoA epimerase / enoyl-CoA isomerase: fadB (GII14_00070).
* Crotonoyl-CoA <=> (S)-3-Hydroxybutanoyl-CoA. (S)-3-Hydroxybutanoyl-CoA <=> Crotonoyl-CoA + H2O (R03026, EC 4.2.1.17). Catalysed by 3-hydroxyacyl-CoA dehydrogenase / enoyl-CoA hydratase / 3-hydroxybutyryl-CoA epimerase: fadJ; 3-hydroxyacyl-CoA dehydrogenase / enoyl-CoA hydratase / 3-hydroxybutyryl-CoA epimerase / enoyl-CoA isomerase: fadB.
* (S)-3-Hydroxybutanoyl-CoA <=> Acetoacetyl-CoA. (S)-3-Hydroxybutanoyl-CoA + NAD+ <=> Acetoacetyl-CoA + NADH + H+ (R01975, EC 1.1.1.35). Catalysed by 3-hydroxyacyl-CoA dehydrogenase / enoyl-CoA hydratase / 3-hydroxybutyryl-CoA epimerase: fadJ; 3-hydroxyacyl-CoA dehydrogenase / enoyl-CoA hydratase / 3-hydroxybutyryl-CoA epimerase / enoyl-CoA isomerase: fadB.
* Acetoacetyl-CoA <=> Acetyl-CoA. 2 Acetyl-CoA <=> CoA + Acetoacetyl-CoA (R00238, EC 2.3.1.9). Catalysed by acetyl-CoA C-acetyltransferase: GII14_09020.
* Pyruvate => Phosphoenolpyruvate. ATP + Pyruvate + H2O <=> AMP + Phosphoenolpyruvate + Orthophosphate (R00199, EC 2.7.9.2). Catalysed by pyruvate, water dikinase: ppsA (GII14_09610).
* (S)-Malate <=> Pyruvate. (S)-Malate + NAD+ <=> Pyruvate + CO2 + NADH + H+ (R00214, EC 1.1.1.38). Catalysed by malate dehydrogenase (oxaloacetate-decarboxylating): maeA (GII14_17735).
* Acetate => Acetyl-CoA. ATP + Acetate + CoA <=> AMP + Diphosphate + Acetyl-CoA (R00235, EC 6.2.1.1). Catalysed by acetyl-CoA synthetase: acs (GII14_10125).
* 3-Oxopropanoate => Acetyl-CoA. 3-Oxopropanoate + CoA + NAD+ <=> Acetyl-CoA + CO2 + NADH + H+ (R00705, EC 1.2.1.18, 1.2.1.27). Catalysed by malonate-semialdehyde dehydrogenase (acetylating) / methylmalonate-semialdehyde dehydrogenase: mmsA (GII14_09025), mmsA (GII14_16590).
* 3-Oxopropanoate => Acetyl-CoA. 3-Oxopropanoate + CoA + NADP+ <=> Acetyl-CoA + CO2 + NADPH + H+ (R00706, EC 1.2.1.18). Catalysed by malonate-semialdehyde dehydrogenase (acetylating) / methylmalonate-semialdehyde dehydrogenase: mmsA.
* (S)-Malate <=> Pyruvate + CO2. (S)-Malate + NADP+ <=> Pyruvate + CO2 + NADPH + H+ (R00216, EC 1.1.1.40). Catalysed by malate dehydrogenase (oxaloacetate-decarboxylating)(NADP+): GII14_19400.
* D-Ribose 5-phosphate <=> 5-Phospho-alpha-D-ribose 1-diphosphate. ATP + D-Ribose 5-phosphate <=> AMP + 5-Phospho-alpha-D-ribose 1-diphosphate (R01049, EC 2.7.6.1). Catalysed by ribose-phosphate pyrophosphokinase: prs (GII14_01845), prs (GII14_16455).
* Pyruvate => Acetyl-CoA. Pyruvate + CoA + NAD+ <=> Acetyl-CoA + CO2 + NADH + H+ (R00209, EC 1.2.1.104). Catalysed by pyruvate dehydrogenase E1 component: aceE (GII14_02090); dihydrolipoyl dehydrogenase: lpdA; pyruvate dehydrogenase E2 component (dihydrolipoyllysine-residue acetyltransferase): aceF (GII14_02095).
* Crotonoyl-CoA => Butanoyl-CoA. Butanoyl-CoA + NAD+ <=> Crotonoyl-CoA + NADH + H+ (R01171, EC 1.3.1.44). Catalysed by enoyl-[acyl-carrier protein] reductase / trans-2-enoyl-CoA reductase (NAD+): fabV (GII14_14140).
* 2-Oxoglutarate => Succinyl-CoA. 2-Oxoglutarate + CoA + NAD+ <=> Succinyl-CoA + CO2 + NADH + H+ (R08549, EC 1.2.1.105). Catalysed by 2-oxoglutarate dehydrogenase E1 component: sucA; dihydrolipoyl dehydrogenase: lpdA; 2-oxoglutarate dehydrogenase E2 component (dihydrolipoamide succinyltransferase): odhB.
* alpha-D-Glucose 6-phosphate <=> beta-D-Fructose 6-phosphate (R02740, EC 5.3.1.9). Catalysed by glucose-6-phosphate isomerase: GII14_15965.
* L-Serine => Ammonia + Pyruvate. L-Serine <=> Pyruvate + Ammonia (R00220, EC 4.3.1.17, 4.3.1.19). Catalysed by L-serine dehydratase: GII14_08200, GII14_17550; threonine dehydratase: ilvA (GII14_20095).
* Formate => CO2. Formate + NAD+ <=> H+ + CO2 + NADH (R00519, EC 1.17.1.9). Catalysed by formate dehydrogenase major subunit: GII14_18055, GII14_21400, GII14_21420; formate dehydrogenase iron-sulfur subunit: fdxH (GII14_02395), GII14_21395, GII14_21415; formate dehydrogenase subunit gamma: GII14_01490, GII14_02400, GII14_19205, GII14_21390, GII14_21410.
* Formaldehyde => Formate. S-Formylglutathione + H2O <=> Formate + Glutathione (R00527, EC 3.1.2.12). Catalysed by S-formylglutathione hydrolase: fghA (GII14_09580).
* Formaldehyde => Formate. S-(Hydroxymethyl)glutathione + NAD+ <=> S-Formylglutathione + NADH + H+ (R06983, EC 1.1.1.284). Catalysed by S-(hydroxymethyl)glutathione dehydrogenase / alcohol dehydrogenase: GII14_09575.

## Modules complete in this genome
* Serine biosynthesis, glycerate-3P => serine (M00020)
* Cysteine biosynthesis, serine => cysteine (M00021)
* Citrate cycle, first carbon oxidation, oxaloacetate => 2-oxoglutarate (M00010)
* Citrate cycle, second carbon oxidation, 2-oxoglutarate => oxaloacetate (M00011)
* Glyoxylate cycle (M00012)
* Glycolysis, core module involving three-carbon compounds (M00002)
* Pentose phosphate pathway (Pentose phosphate cycle) (M00004)
* PRPP biosynthesis, ribose-5P => PRPP (M00005)
* Pentose phosphate pathway, oxidative phase, glucose-6P => ribulose-5P (M00006)
* Pentose phosphate pathway, non-oxidative phase, fructose-6P => ribose-5P (M00007)
* Entner-Doudoroff pathway, glucose-6P => glyceraldehyde-3P + pyruvate (M00008)
* Citrate cycle (TCA cycle, Krebs cycle) (M00009)
* Glycine cleavage system (M00621)
* Phosphate acetyltransferase-acetate kinase pathway, acetyl-CoA => acetate (M00579)
* CAM (Crassulacean acid metabolism), dark (M00168)
* Pyruvate oxidation, pyruvate => acetyl-CoA (M00307)
* Methylcitrate cycle (M00982)
